bin7.mdl (vicru93/Community-scale-metabolic-modelling-in-AD): Lipopolysaccharide biosynthesis
Organism: an organism or community that the file does not name
5 reactions and 7 genes.
The model file names no subsystems; reactions are grouped by the subsystem or pathway that their identifiers have in BiGG, VMH, KEGG or MetaCyc, so a group may be only a fragment of its pathway.

reaction | equation | compartment | EC | gene rule | PMID
ATP:D-glycero-beta-D-manno-heptose 1-phosphate adenylyltransferase | ATP + D-Glycero-D-manno-heptose1-phosphate -> PPi + ADP-D-glycero-D-manno-heptose | cytosol | 2.7.7.70 | bin7.fa_assembly.RAST.CDS.987 | -
D-glycero-beta-D-manno-heptose-7-phosphate aldose-ketose-isomerase | Sedoheptulose7-phosphate <-> D-Glycero-D-manno-heptose7-phosphate | cytosol | 5.3.1.28 | bin7.fa_assembly.RAST.CDS.986_mRNA and bin7.fa_assembly.RAST.CDS.986 | -
ATP:D-glycero-beta-D-manno-heptose 7-phosphate 1-phosphotransferase | ATP + D-Glycero-D-manno-heptose7-phosphate -> ADP + H+ + D-Glycero-D-manno-heptose1-7-bisphosphate | cytosol | 2.7.1.167 | bin7.fa_assembly.RAST.CDS.987 | -
(R)-3-Hydroxytetradecanoly-[acyl-carrier-protein]:UDP-N-acetyl-glucosamine 3-O-(3-hydroxytetradecanoyl)transferase | UDP-N-acetylglucosamine + H+ + HMA -> UDP-3-O-(beta-hydroxymyristoyl)-N-acetylglucosamine + ACP | cytosol | 2.3.1.129 | bin7.fa_assembly.RAST.CDS.515 and bin7.fa_assembly.RAST.CDS.1778_mRNA and bin7.fa_assembly.RAST.CDS.1778 and bin7.fa_assembly.RAST.CDS.515_mRNA | -
D-glycero-alpha-D-manno-heptose 7-phosphate aldose-ketose-isomerase | Sedoheptulose7-phosphate <-> (5R)-5-[(1R)-1-hydroxy-2-(phosphonatooxy)ethyl]-alpha-D-lyxopyranose | cytosol | 5.3.1.28 | bin7.fa_assembly.RAST.CDS.986_mRNA and bin7.fa_assembly.RAST.CDS.986 | -